A KEGG organism pathway
Organism: Erwinia amylovora CFBP1430 (Prokaryotes > Bacteria > Enterobacteria > Erwinia)
The steps and any description are KEGG's general ones. This genome's genes are matched to them by orthology.

[Reaction sequence 1]
1) Hydroxyproline <=> cis-4-Hydroxy-D-proline (R03296, EC 5.1.1.8). Catalysed by 4-hydroxyproline epimerase: EAMY_2591.
2) cis-4-Hydroxy-D-proline => 1-Pyrroline-4-hydroxy-2-carboxylate. cis-4-Hydroxy-D-proline + Acceptor <=> 1-Pyrroline-4-hydroxy-2-carboxylate + Reduced acceptor (R11428, EC 1.5.99.-). Catalysed by D-hydroxyproline dehydrogenase subunit beta: EAMY_2590; D-hydroxyproline dehydrogenase subunit alpha: EAMY_2588; D-hydroxyproline dehydrogenase subunit gamma: EAMY_2589.
3) 1-Pyrroline-4-hydroxy-2-carboxylate => 2,5-Dioxopentanoate. 1-Pyrroline-4-hydroxy-2-carboxylate + H2O <=> 2,5-Dioxopentanoate + Ammonia (R02280, EC 3.5.4.22). Catalysed by 1-pyrroline-4-hydroxy-2-carboxylate deaminase: EAMY_2593.
4) 2,5-Dioxopentanoate => 2-Oxoglutarate. 2,5-Dioxopentanoate + NADP+ + H2O <=> 2-Oxoglutarate + NADPH + H+ (R00264, EC 1.2.1.26). Catalysed by 2,5-dioxopentanoate dehydrogenase: EAMY_2587.

[Further reactions]
  L-Alanine <=> D-Alanine (R00401, EC 5.1.1.1). Catalysed by alanine racemase: dadX (EAMY_1989).
  D-Alanine => D-Alanyl-D-alanine. ATP + 2 D-Alanine <=> ADP + Orthophosphate + D-Alanyl-D-alanine (R01150, EC 6.3.2.4). Catalysed by D-alanine-D-alanine ligase: ddlB (EAMY_2887).
  D-Glutamine => D-Glutamate. D-Glutamine + H2O <=> D-Glutamate + Ammonia (R01579, EC 3.5.1.2). Catalysed by glutaminase: yneH (EAMY_1796).
  D-Glutamate => UDP-N-acetylmuramoyl-L-alanyl-D-glutamate. ATP + UDP-N-acetylmuramoyl-L-alanine + D-Glutamate <=> ADP + Orthophosphate + UDP-N-acetylmuramoyl-L-alanyl-D-glutamate (R02783, EC 6.3.2.9). Catalysed by UDP-N-acetylmuramoylalanine--D-glutamate ligase: murD (EAMY_2891).
  N-Acetyl-D-glutamate <=> N-Acetyl-L-glutamate (R13097, EC 5.1.1.25). Catalysed by L-Ala-D/L-Glu epimerase / N-acetyl-D-glutamate racemase: ycjG (EAMY_1869).
  L-Glutamate <=> D-Glutamate (R00260, EC 5.1.1.3). Catalysed by glutamate racemase: murI (EAMY_0154).
  D-Phenylalanine => Phenylpyruvate. D-Phenylalanine + H2O + Quinone <=> Phenylpyruvate + Ammonia + Hydroquinone (R01374, EC 1.4.5.1). Catalysed by D-amino-acid dehydrogenase: dadA (EAMY_1990).
  LL-2,6-Diaminoheptanedioate <=> meso-2,6-Diaminoheptanedioate (R02735, EC 5.1.1.7). Catalysed by diaminopimelate epimerase: dapF (EAMY_0190).
  meso-2,6-Diaminoheptanedioate => L-Lysine. meso-2,6-Diaminoheptanedioate <=> L-Lysine + CO2 (R00451, EC 4.1.1.20). Catalysed by diaminopimelate decarboxylase: lysA (EAMY_0664).

Name of this pathway: D-Amino acid metabolism - Erwinia amylovora CFBP1430
KEGG pathway eam00470
Class: Metabolism > Metabolism of other amino acids

[Modules complete in this genome]
  Hydroxyproline degradation, trans-4-hydroxy-L-proline => 2-oxoglutarate (M00948)
